Peptidoglycan biosynthesis in Listeria monocytogenes EGD
Subsystem of Listeria monocytogenes EGD-e (ModelSEED/ProjectNotebooks), a genome-scale metabolic model of Listeria monocytogenes EGD. It holds 6 reactions and 4 genes.
The model file names no subsystems; reactions are grouped by the subsystem or pathway that their identifiers have in BiGG, VMH, KEGG or MetaCyc, so a group may be only a fragment of its pathway.

1. Undecaprenyl-diphosphate phosphohydrolase, EC 3.6.1.27
   H2O + Bactoprenyl diphosphate → H+ + Undecaprenylphosphate + Phosphate  (cytosol)
   Genes: INITIAL

2. UDPMurAc(oyl-L-Ala-D-gamma-Glu-L-Lys-D-Ala-D-Ala):undecaprenyl-, EC 2.7.8.13
   UDP-N-acetylmuramoyl-L-alanyl-D-glutamyl-6-carboxy-L-lysyl-D-alanyl- D-alanine + Undecaprenylphosphate ⇌ Undecaprenyl-diphospho-N-acetylmuramoyl-L-alanyl-D-glutamyl-meso-2-6-diaminopimeloyl-D-alanyl-D-alanine + UMP  (cytosol)
   Genes: peg_2028

3. UDPMurAc(oyl-L-Ala-D-gamma-Glu-L-Lys-D-Ala-D-Ala):undecaprenyl-, EC 2.7.8.13
   Undecaprenylphosphate + UDPMurAc(oyl-L-Ala-D-gamma-Glu-L-Lys-D-Ala-D-Ala) ⇌ MurAc(oyl-L-Ala-D-gamma-Glu-L-Lys-D-Ala-D-Ala)-diphospho- undecaprenol + UMP  (cytosol)
   Genes: peg_2028

4. UDP-N-acetylglucosamine-N-acetylmuramyl-(pentapeptide)pyrophosphoryl-undecaprenol N-acetylglucosamine transferase, EC 2.4.1.227
   UDP-N-acetylglucosamine + MurAc(oyl-L-Ala-D-gamma-Glu-L-Lys-D-Ala-D-Ala)-diphospho- undecaprenol ⇌ UDP + Undecaprenyl-diphospho-N-acetylmuramoyl-(N-acetylglucosamine)-L-alanyl-gamma-D-glutamyl-L-lysyl-D-alanyl-D-alanine  (cytosol)
   Genes: peg_2026

5. Undecaprenyl-diphospho-N-acetylmuramoyl-(N-acetylglucosamine)-, EC 6.3.5.-
   NH3 + ATP + Undecaprenyl-diphospho-N-acetylmuramoyl-(N-acetylglucosamine)-L-alanyl-gamma-D-glutamyl-L-lysyl-D-alanyl-D-alanine → ADP + H+ + Undecaprenyl-diphospho-N-acetylmuramoyl-(N-acetylglucosamine)-L-alanyl-D-isoglutaminyl-L-lysyl-D-alanyl-D-alanine + Phosphate  (cytosol)
   Genes: peg_1291

6. UDP-N-acetylglucosamine-N-acetylmuramyl-(pentapeptide)pyrophosphoryl-undecaprenol N-acetylglucosamine transferase, EC 2.4.1.227
   Undecaprenyl-diphospho-N-acetylmuramoyl-L-alanyl-D-glutamyl-meso-2-6-diaminopimeloyl-D-alanyl-D-alanine + UDP-N-acetylglucosamine ⇌ Undecaprenyl-diphospho-N-acetylmuramoyl--N-acetylglucosamine-L-ala-D-glu-meso-2-6-diaminopimeloyl-D-ala-D-ala + UDP  (cytosol)
   Genes: peg_2026